Glycerolipid metabolism in Christensenella minuta
Subsystem of 626937.0 (lanl/friendlyNets), a genome-scale metabolic model of Christensenella minuta. It holds 5 reactions and 15 genes.
The model file names no subsystems; reactions are grouped by the subsystem or pathway that their identifiers have in BiGG, VMH, KEGG or MetaCyc, so a group may be only a fragment of its pathway.

1. glycerol:NAD+ 2-oxidoreductase (rxn00762_c0), EC 1.1.1.6
   NAD + Glycerol ⇌ Glycerone + NADH + H+  (cytosol)
   Genes: B1H56_RS02100 [WP_162938952.1]

2. ATP:glycerone phosphotransferase (rxn00744_c0), EC 2.7.1.29
   ATP + Glycerone → ADP + H+ + Glycerone-phosphate  (cytosol)
   Genes: B1H56_RS13205 [WP_066523609.1] or B1H56_RS13200 [WP_066523610.1]

3. ATP:glycerol 3-phosphotransferase (rxn00615_c0), EC 2.7.1.30
   ATP + Glycerol → ADP + H+ + Glycerol-3-phosphate  (cytosol)
   Genes: glpK [WP_066521676.1]

4. Glycerol:NAD+ oxidoreductase (rxn00763_c0), EC 1.1.1.-, 1.1.1.1, 1.1.1.21
   NAD + Glycerol ⇌ NADH + H+ + D-Glyceraldehyde  (cytosol)
   Genes: B1H56_RS10895 [WP_066519648.1] or B1H56_RS12250 [WP_147554701.1] or B1H56_RS03080 [WP_066519154.1] or B1H56_RS09275 [WP_066523252.1] or B1H56_RS13160 [WP_066523625.1] or B1H56_RS13165 [WP_066523623.1] or WP_242862056.1 or B1H56_RS05455 [WP_066518086.1] or B1H56_RS01440 [WP_066520244.1]

5. D-Glyceraldehyde:NAD+ oxidoreductase (rxn01286_c0), EC 1.2.1.3
   H2O + NAD + D-Glyceraldehyde → NADH + 2 H+ + Glycerate  (cytosol)
   Genes: WP_066520614.1 or B1H56_RS13890 [WP_066522865.1]